One subsystem of iCN718 strain model 1096995.4, a genome-scale metabolic model of Acinetobacter baumannii strain 1096995.4: 9 reactions and 10 genes.

1. Isocitrate lyase, EC 4.1.3.1
   Isocitrate <=> Glyoxylate + Succinate  (cytosol)
   Genes: ABAYE2783

2. Malate synthase, EC 2.3.3.9
   Acetyl-CoA + Glyoxylate + H2O => CoA + H+ + L-Malate  (cytosol)
   Genes: ABAYE2053

3. Formate dehydrogenase, EC 1.2.1.2
   Formate + NAD+ => CO2 + NADH  (cytosol)
   Genes: ABAYE0850

4. Glycolaldehyde dehydrogenase, EC 1.2.1.21
   Glycolaldehyde + H2O + NAD+ => Glycolate C2H3O3 + 2 H+ + NADH  (cytosol)

5. Phosphoglycolate phosphatase, EC 3.1.3.18
   2-Phosphoglycolate + H2O => Glycolate C2H3O3 + Phosphate  (cytosol)
   Genes: ABAYE0081 or ABAYE2988 or ABAYE3373 or ABAYE3498 or ABAYE3835

6. Tartronate semialdehyde reductase, EC 1.1.1, 1.1.1.60
   2-Hydroxy-3-oxopropanoate + H+ + NADH <=> (R)-Glycerate + NAD+  (cytosol)
   Genes: ABAYE1786

7. Tartronate semialdehyde reductase (NADP)
   2-Hydroxy-3-oxopropanoate + H+ + NADPH <=> (R)-Glycerate + NADP+  (cytosol)
   Genes: ABAYE1786

8. Tartrate dehydrogenase, EC 1.1.1.93
   NAD+ + L-tartrate <=> H+ + NADH + Oxaloglycolate C4H2O6  (cytosol)
   Genes: ABAYE2964

9. Tartrate dehydrogenase, EC 1.1.1.93
   NAD+ + Meso Tartaric acid C4H4O6 <=> H+ + NADH + Oxaloglycolate C4H2O6  (cytosol)
   Genes: ABAYE2964

Subsystem: Glyoxylate and dicarboxylate metabolism